Biosynthesis of cofactors - Hymenobacter tibetensis (part 2 of 2)
KEGG pathway htb01240
Organism: Hymenobacter tibetensis (Prokaryotes > Bacteria > Bacteroidota > Hymenobacter)
Projected from a reference pathway through KEGG orthologs, so not all of it need apply to this organism.

## Thiamine biosynthesis, prokaryotes, AIR (+ DXP/tyrosine) => TMP/TPP (module M00127, partly present)
2) Adenylyl-[sulfur-carrier protein] => Thiocarboxy-[sulfur-carrier protein]. Reaction R07461. No gene is listed for this step.
3) New starting compound: L-Tyrosine => Iminoglycine. L-Tyrosine + S-Adenosyl-L-methionine + Reduced acceptor <=> Iminoglycine + 4-Cresol + 5'-Deoxyadenosine + L-Methionine + Acceptor (R10246, EC 4.1.99.19). Catalysed by 2-iminoacetate synthase: thiH (MTX78_07290).
4) 1-Deoxy-D-xylulose 5-phosphate + Iminoglycine + Thiocarboxy-[sulfur-carrier protein] => 2-[(2R,5Z)-2-Carboxy-4-methylthiazol-5(2H)-ylidene]ethyl phosphate. 1-Deoxy-D-xylulose 5-phosphate + Iminoglycine + Thiocarboxy-[sulfur-carrier protein] <=> 2-[(2R,5Z)-2-Carboxy-4-methylthiazol-5(2H)-ylidene]ethyl phosphate + Sulfur-carrier protein + 2 H2O (R10247, EC 2.8.1.10). Catalysed by thiazole synthase: MTX78_07285.
5) 2-[(2R,5Z)-2-Carboxy-4-methylthiazol-5(2H)-ylidene]ethyl phosphate => 2-(2-Carboxy-4-methylthiazol-5-yl)ethyl phosphate. Reaction R09977. No gene is listed for this step.
6) New starting compound: Aminoimidazole ribotide => 4-Amino-2-methyl-5-(phosphooxymethyl)pyrimidine. Aminoimidazole ribotide + S-Adenosyl-L-methionine <=> 4-Amino-2-methyl-5-(phosphooxymethyl)pyrimidine + 5'-Deoxyadenosine + L-Methionine + Formate + CO (R03472, EC 4.1.99.17). Catalysed by phosphomethylpyrimidine synthase: thiC (MTX78_07270).
7) 4-Amino-2-methyl-5-(phosphooxymethyl)pyrimidine => 4-Amino-5-hydroxymethyl-2-methylpyrimidine diphosphate. ATP + 4-Amino-2-methyl-5-(phosphooxymethyl)pyrimidine <=> ADP + 4-Amino-5-hydroxymethyl-2-methylpyrimidine diphosphate (R04509, EC 2.7.4.7). Catalysed by hydroxymethylpyrimidine/phosphomethylpyrimidine kinase: MTX78_07275.
8) 4-Amino-5-hydroxymethyl-2-methylpyrimidine diphosphate + 2-(2-Carboxy-4-methylthiazol-5-yl)ethyl phosphate => Thiamin monophosphate. 4-Amino-5-hydroxymethyl-2-methylpyrimidine diphosphate + 2-(2-Carboxy-4-methylthiazol-5-yl)ethyl phosphate <=> Thiamin monophosphate + Diphosphate + CO2 (R10712, EC 2.5.1.3). Catalysed by thiamine-phosphate pyrophosphorylase: MTX78_07280, MTX78_07295.
9) Thiamin monophosphate => Thiamin diphosphate. ATP + Thiamin monophosphate <=> ADP + Thiamin diphosphate (R00617, EC 2.7.4.16). Catalysed by thiamine-monophosphate kinase: thiL (MTX78_15295).

## Menaquinone biosynthesis, chorismate (+ polyprenyl-PP) => menaquinol (module M00116, partly present)
1) Chorismate <=> Isochorismate. Reaction R01717. No gene is listed for this step.
2) Isochorismate => 2-Succinyl-5-enolpyruvyl-6-hydroxy-3-cyclohexene-1-carboxylate. Isochorismate + 2-Oxoglutarate <=> 2-Succinyl-5-enolpyruvyl-6-hydroxy-3-cyclohexene-1-carboxylate + CO2 (R08165, EC 2.2.1.9). Catalysed by 2-succinyl-5-enolpyruvyl-6-hydroxy-3-cyclohexene-1-carboxylate synthase: menD (MTX78_15930).
3) 2-Succinyl-5-enolpyruvyl-6-hydroxy-3-cyclohexene-1-carboxylate => (1R,6R)-6-Hydroxy-2-succinylcyclohexa-2,4-diene-1-carboxylate. Reaction R08166. No gene is listed for this step.
4) (1R,6R)-6-Hydroxy-2-succinylcyclohexa-2,4-diene-1-carboxylate => 2-Succinylbenzoate. Reaction R04031. No gene is listed for this step.
5) 2-Succinylbenzoate => 2-Succinylbenzoyl-CoA. ATP + 2-Succinylbenzoate + CoA <=> AMP + Diphosphate + 2-Succinylbenzoyl-CoA (R04030, EC 6.2.1.26). Catalysed by o-succinylbenzoate---CoA ligase: MTX78_15965.
6) 2-Succinylbenzoyl-CoA => 1,4-Dihydroxy-2-naphthoyl-CoA. 2-Succinylbenzoyl-CoA <=> 1,4-Dihydroxy-2-naphthoyl-CoA + H2O (R07263, EC 4.1.3.36). Catalysed by naphthoate synthase: menB (MTX78_15935).
7) 1,4-Dihydroxy-2-naphthoyl-CoA => 1,4-Dihydroxy-2-naphthoate. 1,4-Dihydroxy-2-naphthoyl-CoA + H2O <=> 1,4-Dihydroxy-2-naphthoate + CoA (R07262, EC 3.1.2.28). Catalysed by 1,4-dihydroxy-2-naphthoyl-CoA hydrolase: MTX78_15920.
8) 1,4-Dihydroxy-2-naphthoate + all-trans-Polyprenyl diphosphate => Demethylmenaquinol. all-trans-Polyprenyl diphosphate + 1,4-Dihydroxy-2-naphthoate <=> Demethylmenaquinol + Diphosphate + CO2 (R10757, EC 2.5.1.74). Catalysed by 1,4-dihydroxy-2-naphthoate polyprenyltransferase: MTX78_16230.
9) Demethylmenaquinol => Menaquinol. Demethylmenaquinol + S-Adenosyl-L-methionine <=> Menaquinol + S-Adenosyl-L-homocysteine (R09736, EC 2.1.1.163). Catalysed by demethylmenaquinone methyltransferase / 2-methoxy-6-polyprenyl-1,4-benzoquinol methylase: ubiE (MTX78_10060).

## Pimeloyl-ACP biosynthesis, BioC-BioH pathway, malonyl-ACP => pimeloyl-ACP (module M00572, partly present)
1) Malonyl-[acyl-carrier protein] => Malonyl-[acp] methyl ester. Reaction R09543. No gene is listed for this step.
2) Malonyl-[acp] methyl ester => 3-Ketoglutaryl-[acp] methyl ester. Malonyl-[acp] methyl ester + Malonyl-[acyl-carrier protein] <=> 3-Ketoglutaryl-[acp] methyl ester + CO2 + Acyl-carrier protein (R10115, EC 2.3.1.179). Catalysed by 3-oxoacyl-[acyl-carrier-protein] synthase II: fabF (MTX78_04560).
3) 3-Ketoglutaryl-[acp] methyl ester => 3-Hydroxyglutaryl-[acp] methyl ester. 3-Ketoglutaryl-[acp] methyl ester + NADPH + H+ <=> 3-Hydroxyglutaryl-[acp] methyl ester + NADP+ (R10116, EC 1.1.1.100). Catalysed by 3-oxoacyl-[acyl-carrier protein] reductase: fabG (MTX78_06465), MTX78_21535, MTX78_24290.
4) 3-Hydroxyglutaryl-[acp] methyl ester => Enoylglutaryl-[acp] methyl ester. Reaction R10117. No gene is listed for this step.
5) Enoylglutaryl-[acp] methyl ester => Glutaryl-[acp] methyl ester. Enoylglutaryl-[acp] methyl ester + NADPH + H+ <=> Glutaryl-[acp] methyl ester + NADP+ (R10118, EC 1.3.1.10). Catalysed by enoyl-[acyl-carrier protein] reductase I: MTX78_05515.
6) Glutaryl-[acp] methyl ester => 3-Ketopimeloyl-[acp] methyl ester. Glutaryl-[acp] methyl ester + Malonyl-[acyl-carrier protein] <=> 3-Ketopimeloyl-[acp] methyl ester + CO2 + Acyl-carrier protein (R10119, EC 2.3.1.179). Catalysed by 3-oxoacyl-[acyl-carrier-protein] synthase II: fabF.
7) 3-Ketopimeloyl-[acp] methyl ester => 3-Hydroxypimeloyl-[acp] methyl ester. 3-Ketopimeloyl-[acp] methyl ester + NADPH + H+ <=> 3-Hydroxypimeloyl-[acp] methyl ester + NADP+ (R10120, EC 1.1.1.100). Catalysed by 3-oxoacyl-[acyl-carrier protein] reductase: fabG, MTX78_21535, MTX78_24290.
8) 3-Hydroxypimeloyl-[acp] methyl ester => Enoylpimeloyl-[acp] methyl ester. Reaction R10121. No gene is listed for this step.
9) Enoylpimeloyl-[acp] methyl ester => Pimeloyl-[acyl-carrier protein] methyl ester. Enoylpimeloyl-[acp] methyl ester + NADPH + H+ <=> Pimeloyl-[acyl-carrier protein] methyl ester + NADP+ (R10122, EC 1.3.1.10). Catalysed by enoyl-[acyl-carrier protein] reductase I: MTX78_05515.
10) Pimeloyl-[acyl-carrier protein] methyl ester => Pimeloyl-[acyl-carrier protein]. Reaction R09725. No gene is listed for this step.

## De novo pyrimidine biosynthesis, glutamine (+ PRPP) => UMP (module M00051, partly present)
1) L-Glutamine => Carbamoyl phosphate. 2 ATP + L-Glutamine + HCO3- + H2O <=> 2 ADP + Orthophosphate + L-Glutamate + Carbamoyl phosphate (R00575, EC 6.3.5.5). Catalysed by carbamoyl-phosphate synthase large subunit: carB (MTX78_06545); carbamoyl-phosphate synthase small subunit: carA (MTX78_06530).
2) Carbamoyl phosphate => N-Carbamoyl-L-aspartate. Reaction R01397. No gene is listed for this step.
3) N-Carbamoyl-L-aspartate => (S)-Dihydroorotate. Reaction R01993. No gene is listed for this step.
4) (S)-Dihydroorotate => Orotate. (S)-Dihydroorotate + Quinone <=> Orotate + Hydroquinone (R01868, EC 1.3.5.2). Catalysed by dihydroorotate dehydrogenase: MTX78_02735. Alternatively: (S)-Dihydroorotate + NAD+ <=> Orotate + H+ + NADH (R01869, EC 1.3.1.14). Catalysed by dihydroorotate dehydrogenase (NAD+) catalytic subunit: MTX78_21065.
5) Orotate + 5-Phospho-alpha-D-ribose 1-diphosphate => Orotidine 5'-phosphate. Orotidine 5'-phosphate + Diphosphate <=> Orotate + 5-Phospho-alpha-D-ribose 1-diphosphate (R01870, EC 2.4.2.10). Catalysed by orotate phosphoribosyltransferase: pyrE (MTX78_21055).
6) Orotidine 5'-phosphate => UMP. Orotidine 5'-phosphate <=> UMP + CO2 (R00965, EC 4.1.1.23). Catalysed by orotidine-5'-phosphate decarboxylase: pyrF (MTX78_21060).

## Molybdenum cofactor biosynthesis, GTP => molybdenum cofactor (module M00880, partly present)
1) GTP => (8S)-3',8-Cyclo-7,8-dihydroguanosine 5'-triphosphate. GTP + S-Adenosyl-L-methionine + Reduced acceptor <=> (8S)-3',8-Cyclo-7,8-dihydroguanosine 5'-triphosphate + 5'-Deoxyadenosine + L-Methionine + Acceptor (R09394, EC 4.1.99.22). Catalysed by GTP 3',8-cyclase: moaA (MTX78_00290).
2) (8S)-3',8-Cyclo-7,8-dihydroguanosine 5'-triphosphate => Precursor Z. (8S)-3',8-Cyclo-7,8-dihydroguanosine 5'-triphosphate + H2O <=> Precursor Z + Diphosphate (R11372, EC 4.6.1.17). Catalysed by cyclic pyranopterin monophosphate synthase: moaC (MTX78_00270), MTX78_00275.
3) Precursor Z => Molybdopterin. Precursor Z + 2 Thiocarboxy-[sulfur-carrier protein] <=> Molybdopterin + 2 Sulfur-carrier protein (R09395, EC 2.8.1.12). Catalysed by molybdopterin synthase catalytic subunit: MTX78_00280.
4) Molybdopterin => Adenylated molybdopterin. Reaction R09726. No gene is listed for this step.
5) Adenylated molybdopterin => Molybdoenzyme molybdenum cofactor. Adenylated molybdopterin + Molybdate <=> Molybdoenzyme molybdenum cofactor + AMP + H2O (R09735, EC 2.10.1.1). Catalysed by molybdopterin molybdotransferase: MTX78_00265.

## Coenzyme M biosynthesis (module M00358, partly present)
1) Phosphoenolpyruvate => (2R)-O-Phospho-3-sulfolactate. (2R)-O-Phospho-3-sulfolactate <=> Sulfite + Phosphoenolpyruvate (R07476, EC 4.4.1.19). Catalysed by phosphosulfolactate synthase: MTX78_20000.
2) (2R)-O-Phospho-3-sulfolactate => (2R)-3-Sulfolactate. (2R)-O-Phospho-3-sulfolactate + H2O <=> (2R)-3-Sulfolactate + Orthophosphate (R05789, EC 3.1.3.71). Catalysed by 2-phosphosulfolactate phosphatase: MTX78_17375.
3) (2R)-3-Sulfolactate => 3-Sulfopyruvate. (2R)-3-Sulfolactate + NAD+ <=> 3-Sulfopyruvate + NADH + H+ (R07136, EC 1.1.1.337). Catalysed by L-2-hydroxycarboxylate dehydrogenase (NAD+): MTX78_19255.
4) 3-Sulfopyruvate => Sulfoacetaldehyde. Reaction R05774. No gene is listed for this step.
5) Sulfoacetaldehyde => Coenzyme M. Reaction R09153. No gene is listed for this step.

## C1-unit interconversion, prokaryotes (module M00140, partly present)
1) Tetrahydrofolate => 5,10-Methylenetetrahydrofolate. 5,10-Methylenetetrahydrofolate + Glycine + H2O <=> Tetrahydrofolate + L-Serine (R00945, EC 2.1.2.1). Catalysed by glycine hydroxymethyltransferase: MTX78_22815.
2) 5,10-Methylenetetrahydrofolate <=> 5,10-Methenyltetrahydrofolate. 5,10-Methylenetetrahydrofolate + NADP+ <=> 5,10-Methenyltetrahydrofolate + NADPH (R01220, EC 1.5.1.5). Catalysed by methylenetetrahydrofolate dehydrogenase (NADP+) / methenyltetrahydrofolate cyclohydrolase: MTX78_10655.
3) 5,10-Methenyltetrahydrofolate <=> 10-Formyltetrahydrofolate. 5,10-Methenyltetrahydrofolate + H2O <=> 10-Formyltetrahydrofolate + H+ (R01655, EC 3.5.4.9). Catalysed by methylenetetrahydrofolate dehydrogenase (NADP+) / methenyltetrahydrofolate cyclohydrolase: MTX78_10655.
4) 10-Formyltetrahydrofolate => Tetrahydrofolate. Reaction R00943. No gene is listed for this step.

## Further reactions
* Uroporphyrinogen III => Precorrin 2. 2 S-Adenosyl-L-methionine + Uroporphyrinogen III <=> 2 S-Adenosyl-L-homocysteine + Precorrin 2 (R03194, EC 2.1.1.107). Catalysed by uroporphyrin-III C-methyltransferase: cobA (MTX78_09100), cobA (MTX78_22890).
* Cobyrinate => Cob(II)yrinate a,c diamide. Cobyrinate + 2 L-Glutamine + 2 ATP + 2 H2O <=> Cob(II)yrinate a,c diamide + 2 L-Glutamate + 2 ADP + 2 Orthophosphate (R05815, EC 6.3.5.11). Catalysed by cobyrinic acid a,c-diamide synthase: MTX78_14375.
* Hydrogenobyrinate => Hydrogenobyrinate a,c diamide. Hydrogenobyrinate + 2 L-Glutamine + 2 ATP + 2 H2O <=> Hydrogenobyrinate a,c diamide + 2 Orthophosphate + 2 L-Glutamate + 2 ADP (R05224, EC 6.3.5.9). Catalysed by cobyrinic acid a,c-diamide synthase: MTX78_14375.
* 2-Methoxy-6-all-trans-polyprenyl-1,4-benzoquinol => 5-Methoxy-2-methyl-3-(all-trans-polyprenyl)benzene-1,4-diol. S-Adenosyl-L-methionine + 2-Methoxy-6-all-trans-polyprenyl-1,4-benzoquinol <=> S-Adenosyl-L-homocysteine + 5-Methoxy-2-methyl-3-(all-trans-polyprenyl)benzene-1,4-diol (R09737, EC 2.1.1.201). Catalysed by demethylmenaquinone methyltransferase / 2-methoxy-6-polyprenyl-1,4-benzoquinol methylase: ubiE.
* D-Fructose 6-phosphate => D-Mannose 6-phosphate. D-Mannose 6-phosphate <=> D-Fructose 6-phosphate (R00772, EC 5.3.1.8). Catalysed by mannose-6-phosphate isomerase: MTX78_21280.
* UDP-glucose => UDP-glucuronate. UDP-glucose + H2O + 2 NAD+ <=> UDP-glucuronate + 2 NADH + 2 H+ (R00286, EC 1.1.1.22). Catalysed by UDPglucose 6-dehydrogenase: MTX78_04855.
* beta-D-Glucuronoside => D-Glucuronate. H2O + beta-D-Glucuronoside <=> D-Glucuronate + Alcohol (R01478, EC 3.2.1.31). Catalysed by beta-glucuronidase: MTX78_23385.
* L-Gulonate => L-Gulono-1,4-lactone. L-Gulono-1,4-lactone + H2O <=> L-Gulonate (R02933, EC 3.1.1.17). Catalysed by gluconolactonase: MTX78_13995, MTX78_15205, MTX78_21310.
* 2-Oxo-3-hydroxy-4-phosphobutanoate <=> O-Phospho-4-hydroxy-L-threonine. O-Phospho-4-hydroxy-L-threonine + 2-Oxoglutarate <=> 2-Oxo-3-hydroxy-4-phosphobutanoate + L-Glutamate (R05085, EC 2.6.1.52). Catalysed by phosphoserine aminotransferase: MTX78_08415.
* 3-Amino-2-oxopropyl phosphate => Pyridoxine phosphate. 3-Amino-2-oxopropyl phosphate + 1-Deoxy-D-xylulose 5-phosphate <=> Pyridoxine phosphate + Orthophosphate + 2 H2O (R05838, EC 2.6.99.2). Catalysed by pyridoxine 5-phosphate synthase: MTX78_02305.
* Pyridoxine phosphate => Pyridoxal phosphate. Pyridoxine phosphate + Oxygen <=> Hydrogen peroxide + Pyridoxal phosphate (R00278, EC 1.4.3.5). Catalysed by pyridoxamine 5'-phosphate oxidase: pdxH (MTX78_11475).
* 3-Aminopropanal => beta-Alanine. 3-Aminopropanal + NAD+ + H2O <=> beta-Alanine + NADH + H+ (R00904, EC 1.2.1.3). Catalysed by aldehyde dehydrogenase (NAD+): MTX78_21175.
* 8-Amino-7-(carboxyamino)nonanoate => Dethiobiotin. 8-Amino-7-(carboxyamino)nonanoate + ATP <=> Dethiobiotin + ADP + Orthophosphate (R12934, EC 6.3.3.3). Catalysed by dethiobiotin synthetase: bioD.
* Chorismate => 4-Amino-4-deoxychorismate. Chorismate + L-Glutamine <=> 4-Amino-4-deoxychorismate + L-Glutamate (R01716, EC 2.6.1.85). Catalysed by para-aminobenzoate synthetase component II: MTX78_02325; para-aminobenzoate synthetase component I: pabB (MTX78_12350).
* Phylloquinone => Phylloquinol. Phylloquinone + NADH + H+ <=> Phylloquinol + NAD+ (R03816, EC 1.6.5.2). Catalysed by NAD(P)H dehydrogenase (quinone): wrbA (MTX78_19920); NAD(P)H dehydrogenase (quinone): MTX78_23415, MTX78_24660.
* Heme => Heme O. Heme + H2O + trans,trans-Farnesyl diphosphate <=> Heme O + Diphosphate (R07411, EC 2.5.1.141). Catalysed by heme o synthase: cyoE (MTX78_17210).
* Heme O => Heme A. Heme O + H2O + 2 Acceptor <=> Heme A + 2 Reduced acceptor (R07412, EC 1.17.99.9). Catalysed by heme a synthase: MTX78_17215.
* GTP => 7,8-Dihydroneopterin 3'-triphosphate. GTP + H2O <=> 7,8-Dihydroneopterin 3'-triphosphate + Formate (R00424, EC 3.5.4.16). Catalysed by GTP cyclohydrolase IA: folE.
* 7,8-Dihydroneopterin 3'-triphosphate => 6-Pyruvoyltetrahydropterin. 7,8-Dihydroneopterin 3'-triphosphate <=> 6-Pyruvoyltetrahydropterin + Triphosphate (R04286, EC 4.2.3.12). Catalysed by 6-pyruvoyltetrahydropterin/6-carboxytetrahydropterin synthase: MTX78_16410, MTX78_17895.
* 4-Methyl-5-(2-phosphooxyethyl)thiazole + 4-Amino-5-hydroxymethyl-2-methylpyrimidine diphosphate => Thiamin monophosphate. 4-Amino-5-hydroxymethyl-2-methylpyrimidine diphosphate + 4-Methyl-5-(2-phosphooxyethyl)thiazole <=> Diphosphate + Thiamin monophosphate (R03223, EC 2.5.1.3). Catalysed by thiamine-phosphate pyrophosphorylase: MTX78_07280, MTX78_07295.
* Menaquinone => Menaquinol. Menaquinone + H+ + NADH <=> Menaquinol + NAD+ (R02964, EC 1.6.5.2). Catalysed by NAD(P)H dehydrogenase (quinone): wrbA; NAD(P)H dehydrogenase (quinone): MTX78_23415, MTX78_24660.
* NAD+ => NADP+. ATP + NAD+ <=> ADP + NADP+ (R00104, EC 2.7.1.23). Catalysed by NAD+ kinase: MTX78_02345.
* Dihydrofolate <=> Folate. Dihydrofolate + NAD+ <=> Folate + NADH + H+ (R02235, EC 1.5.1.3). Catalysed by dihydrofolate reductase: MTX78_15335.
* Folate => Tetrahydrofolate. Tetrahydrofolate + 2 NAD+ <=> Folate + 2 NADH + 2 H+ (R00937, EC 1.5.1.3). Catalysed by dihydrofolate reductase: MTX78_15335.
* Tetrahydrofolate <=> THF-L-glutamate. ATP + Tetrahydrofolate + L-Glutamate <=> ADP + Orthophosphate + THF-L-glutamate (R00942, EC 6.3.2.17). Catalysed by dihydrofolate synthase / folylpolyglutamate synthase: MTX78_11250.
* Folate => Tetrahydrofolate. Tetrahydrofolate + 2 NADP+ <=> Folate + 2 NADPH + 2 H+ (R00940, EC 1.5.1.3). Catalysed by dihydrofolate reductase: MTX78_15335.
* Dihydrofolate <=> Folate. Dihydrofolate + NADP+ <=> Folate + NADPH + H+ (R02236, EC 1.5.1.3). Catalysed by dihydrofolate reductase: MTX78_15335.
* UDP-glucuronate <=> UDP-D-galacturonate (R01385, EC 5.1.3.6). Catalysed by UDP-glucuronate 4-epimerase: MTX78_05980.
* 4-Amino-5-hydroxymethyl-2-methylpyrimidine => 4-Amino-2-methyl-5-(phosphooxymethyl)pyrimidine. ATP + 4-Amino-5-hydroxymethyl-2-methylpyrimidine <=> ADP + 4-Amino-2-methyl-5-(phosphooxymethyl)pyrimidine (R03471, EC 2.7.1.49). Catalysed by hydroxymethylpyrimidine/phosphomethylpyrimidine kinase: MTX78_07275.
* Enzyme N6-(dihydrolipoyl)lysine <=> Enzyme N6-(lipoyl)lysine. Enzyme N6-(dihydrolipoyl)lysine + NAD+ <=> Enzyme N6-(lipoyl)lysine + NADH + H+ (R07618, EC 1.8.1.4). Catalysed by dihydrolipoyl dehydrogenase: lpdA (MTX78_01325), lpdA (MTX78_06480).
* L-Methionine => S-Adenosyl-L-methionine. Orthophosphate + Diphosphate + S-Adenosyl-L-methionine <=> ATP + L-Methionine + H2O (R00177, EC 2.5.1.6). Catalysed by S-adenosylmethionine synthetase: metK (MTX78_20050).
* Nicotinamide => Nicotinate. Nicotinamide + H2O <=> Nicotinate + Ammonia (R01268, EC 3.5.1.19). Catalysed by nicotinamidase/pyrazinamidase: pncA (MTX78_08040).
* Nicotinate => Nicotinate D-ribonucleotide. Nicotinate D-ribonucleotide + Diphosphate + ADP + Orthophosphate <=> Nicotinate + 5-Phospho-alpha-D-ribose 1-diphosphate + ATP + H2O + H+ (R01724, EC 6.3.4.21). Catalysed by nicotinate phosphoribosyltransferase: MTX78_20985.
* Cob(I)alamin => Cobamide coenzyme. ATP + Cob(I)alamin <=> Triphosphate + Cobamide coenzyme (R01492, EC 2.5.1.17). Catalysed by cob(I)alamin adenosyltransferase: MTX78_14410, MTX78_17435.
* 3-(4-Hydroxyphenyl)pyruvate => Homogentisate. 3-(4-Hydroxyphenyl)pyruvate + Oxygen <=> Homogentisate + CO2 (R02521, EC 1.13.11.27). Catalysed by 4-hydroxyphenylpyruvate dioxygenase: hppD (MTX78_15470).
* L-Cysteine => [Enzyme]-S-sulfanylcysteine. [Enzyme]-cysteine + L-Cysteine <=> [Enzyme]-S-sulfanylcysteine + L-Alanine (R07460, EC 2.8.1.7). Catalysed by cysteine desulfurase: MTX78_02430, MTX78_15380, MTX78_19795.
* 7,8-Dihydrobiopterin => Tetrahydrobiopterin. Tetrahydrobiopterin + NADP+ <=> 7,8-Dihydrobiopterin + NADPH + H+ (R11765, EC 1.5.1.3). Catalysed by dihydrofolate reductase: MTX78_15335.
* THF-polyglutamate <=> THF-polyglutamate. ATP + THF-polyglutamate(n) + L-Glutamate <=> ADP + Orthophosphate + THF-polyglutamate(n+1) (R04241, EC 6.3.2.17). Catalysed by dihydrofolate synthase / folylpolyglutamate synthase: MTX78_11250.

## Modules complete in this genome
* Tetrahydrofolate biosynthesis, GTP => THF (M00126)
* Adenine ribonucleotide biosynthesis, IMP => ADP,ATP (M00049)
* Pyrimidine ribonucleotide biosynthesis, UMP => UDP/UTP,CDP/CTP (M00052)
* Pantothenate biosynthesis, valine/L-aspartate => pantothenate (M00119)
* Coenzyme A biosynthesis, pantothenate => CoA (M00120)
* Heme biosynthesis, plants and bacteria, glutamate => heme (M00121)
* Cobalamin biosynthesis, cobyrinate a,c-diamide => cobalamin (M00122)
* Biotin biosynthesis, pimeloyl-ACP/CoA => biotin (M00123)
* Lipoic acid biosynthesis, plants and bacteria, octanoyl-ACP => dihydrolipoyl-E2/H (M00881)
* NAD biosynthesis, tryptophan => quinolinate => NAD (M00912)
